odd iso-branched-chain fatty acid biosynthesis in an organism or community that the file does not name
Subsystem of L_lactis_NZ9000 (DriesClose/Validation-PaRMMoSaHN), a genome-scale metabolic model of an organism or community that the file does not name. It holds 59 reactions and 11 genes.

reaction | equation | compartment | EC | gene rule | PMID
L-Leucine:2-oxoglutarate aminotransferase | 2-Oxoglutarate + L-Leucine <-> L-Glutamate + 4MOP | cytosol | 2.6.1.42 | KDHFCO_06155 | -
L-Valine:2-oxoglutarate aminotransferase | 2-Oxoglutarate + L-Valine <-> L-Glutamate + 3-Methyl-2-oxobutanoate | cytosol | 2.6.1.42 | KDHFCO_06155 | -
L-Isoleucine:2-oxoglutarate aminotransferase | 2-Oxoglutarate + L-Isoleucine <-> L-Glutamate + 3MOP | cytosol | 2.6.1.42 | KDHFCO_06155 | -
(S)-3-methyl-2-oxopentanoate:NAD+ 2-oxidoreductase (CoA-methylbutanoylating) | NAD + CoA + 3MOP -> CO2 + NADH + 2-Methylbutyryl-CoA | cytosol | 1.2.1.25 | KDHFCO_00395 and KDHFCO_00400 | -
3-methyl-2-oxobutanoate:NAD+ oxidoreductase (CoA-mehtylpropanoylating) | NAD + CoA + 3-Methyl-2-oxobutanoate -> CO2 + NADH + Isobutyryl-CoA | cytosol | 1.2.1.25 | KDHFCO_00395 and KDHFCO_00400 | -
4-methyl-2-oxopentanoate:NAD+ oxidoreductase (CoA-mehtylpropanoylating) | NAD + CoA + 4MOP -> CO2 + NADH + Isovaleryl-CoA | cytosol | 1.2.1.25 | KDHFCO_00395 and KDHFCO_00400 | -
Dodecanoyl-[acyl-carrier protein]:malonyl-CoA C-acyltransferase(decarboxylating, oxoacyl- and enoyl-reducing) | H+ + NADH + (2E)-Dodecenoyl-[acp] -> NAD + Dodecanoyl-ACP | cytosol | 1.3.1.9 | KDHFCO_02875 or KDHFCO_09475 | -
dodecanoyl-[acyl-carrier-protein]:malonyl-[acyl-carrier-protein] C-acyltransferase (decarboxylating) | H+ + Dodecanoyl-ACP + Malonyl-acyl-carrierprotein- -> CO2 + 3-oxotetradecanoyl-acp + ACP | cytosol | 2.3.1.180 | KDHFCO_09245 or KDHFCO_09265 or KDHFCO_09475 | -
Dodecanoyl-[acyl-carrier-protein] hydrolase | H2O + Dodecanoyl-ACP -> H+ + ACP + ddca | cytosol | 3.1.2.21 | KDHFCO_08800 or KDHFCO_08985 | -
(3R)-3-Hydroxybutanoyl-[acyl-carrier-protein] hydro-lyase | (R)-3-Hydroxybutanoyl-[acyl-carrier protein] -> H2O + But-2-enoyl-[acyl-carrier protein] | cytosol | 4.2.1.59, 4.2.1.58, 4.2.1.60, 4.2.1.61 | KDHFCO_02870 or KDHFCO_09235 | -
Butyryl-[acyl-carrier protein]:malonyl-CoA C-acyltransferase(decarboxylating, oxoacyl- and enoyl-reducing) | H+ + NADH + But-2-enoyl-[acyl-carrier protein] -> NAD + Butyryl-ACP | cytosol | 1.3.1.9 | KDHFCO_02875 or KDHFCO_09475 | -
butyryl-[acyl-carrier protein]:malonyl-[acyl-carrier-protein] C-acyltransferase (decarboxylating) | H+ + Butyryl-ACP + Malonyl-acyl-carrierprotein- -> CO2 + 3-Oxohexanoyl-[acp] + ACP | cytosol | 2.3.1.180 | KDHFCO_09245 or KDHFCO_09265 or KDHFCO_09475 | -
Butyryl-[acyl-carrier protein]:malonyl-CoA C-acyltransferase(decarboxylating, oxoacyl- and enoyl-reducing and thioester-hydrolysing) | H+ + NADPH + But-2-enoyl-[acyl-carrier protein] -> NADP + Butyryl-ACP | cytosol | 1.3.1.39, 1.3.1.10 | KDHFCO_02875 | -
3-hydroxyacyl-[acyl-carrier-protein] dehydratase (n-C4:0) | (R)-3-Hydroxyacyl-[acyl-carrier protein] <-> H2O + But-2-enoyl-[acyl-carrier protein] | cytosol | 4.2.1.59, 4.2.1.58, 4.2.1.60, 4.2.1.61 | KDHFCO_02870 or KDHFCO_09235 | -
(3R)-3-Hydroxybutanoyl-[acyl-carrier-protein] hydro-lyase | D-3-Hydroxyhexanoyl-[acp] <-> H2O + (2E)-Hexenoyl-[acp] | cytosol | 4.2.1.59, 4.2.1.58, 4.2.1.60, 4.2.1.61 | KDHFCO_02870 or KDHFCO_09235 or KDHFCO_09475 | -
Hexanoyl-[acyl-carrier protein]:malonyl-CoA C-acyltransferase(decarboxylating, oxoacyl- and enoyl-reducing) | H+ + NADH + (2E)-Hexenoyl-[acp] -> NAD + Hexanoyl-ACP | cytosol | 1.3.1.9 | KDHFCO_02875 or KDHFCO_09475 | -
hexanoyl-[acyl-carrier protein]:malonyl-[acyl-carrier-protein] C-acyltransferase (decarboxylating) | H+ + Hexanoyl-ACP + Malonyl-acyl-carrierprotein- -> CO2 + 3-oxooctanoyl-acp + ACP | cytosol | 2.3.1.180 | KDHFCO_09245 or KDHFCO_09265 or KDHFCO_09475 | -
Hexanoyl-[acyl-carrier protein]:oxoacyl- and enoyl-reducing and thioester-hydrolysing) | H+ + NADPH + (2E)-Hexenoyl-[acp] -> NADP + Hexanoyl-ACP | cytosol | 1.3.1.10, 1.3.1.104, 1.3.1.39 | KDHFCO_02875 or KDHFCO_09475 | -
(3R)-3-Hydroxypalmitoyl-[acyl-carrier-protein] hydro-lyase | R-3-hydroxypalmitoyl-acyl-carrierprotein- <-> H2O + (2E)-Hexadecenoyl-[acp] | cytosol | 4.2.1.59, 4.2.1.58, 4.2.1.60, 4.2.1.61 | KDHFCO_02870 or KDHFCO_09235 or KDHFCO_09475 | -
Hexadecanoyl-[acyl-carrier protein]:malonyl-CoA C-acyltransferase(decarboxylating, oxoacyl- and enoyl-reducing) | H+ + NADH + (2E)-Hexadecenoyl-[acp] -> NAD + hexadecanoyl-acp | cytosol | 1.3.1.9 | KDHFCO_02875 or KDHFCO_09475 | -
Hexadecanoyl-[acyl-carrier protein:malonyl-CoA C-acyltransferase(decarboxylating, oxoacyl- and enoyl-reducing and thioester-hydrolysing) | H+ + NADPH + (2E)-Hexadecenoyl-[acp] -> NADP + hexadecanoyl-acp | cytosol | 1.3.1.39, 1.3.1.10 | KDHFCO_02875 or KDHFCO_09475 | -
trans hexadecenoyl-[acp] reductase | H+ + NADH + (2E)-Hexadecenoyl-[acp] -> NAD + Palmitoyl-ACP | cytosol | 1.3.1.9 | KDHFCO_02875 | -
trans hexadecenoyl-[acp] reductase (NADPH, B-specific) | H+ + NADPH + (2E)-Hexadecenoyl-[acp] <-> NADP + Palmitoyl-ACP | cytosol | 1.3.1.10, 1.3.1.104, 1.3.1.39 | KDHFCO_02875 | -
(3R)-3-Hydroxybutanoyl-[acyl-carrier-protein] hydro-lyase | (R)-3-Hydroxydecanoyl-[acyl-carrier protein] <-> H2O + (2E)-Decenoyl-[acp] | cytosol | 4.2.1.59, 4.2.1.58, 4.2.1.60, 4.2.1.61 | KDHFCO_02870 or KDHFCO_09235 or KDHFCO_09475 | -
Decanoyl-[acyl-carrier protein]:malonyl-CoA C-acyltransferase(decarboxylating, oxoacyl- and enoyl-reducing) | H+ + NADH + (2E)-Decenoyl-[acp] -> NAD + Decanoyl-ACP | cytosol | 1.3.1.9 | KDHFCO_02875 or KDHFCO_09475 | -
Decanoyl-[acyl-carrier protein]:malonyl-[acyl-carrier-protein] C-acyltransferase (decarboxylating) | H+ + Decanoyl-ACP + Malonyl-acyl-carrierprotein- -> CO2 + 3-oxododecanoyl-acp + ACP | cytosol | 2.3.1.180 | KDHFCO_09245 or KDHFCO_09265 or KDHFCO_09475 | -
fatty-acyl-ACP hydrolase | H2O + Decanoyl-ACP -> H+ + ACP + Decanoate | cytosol | 3.1.2.14 | - | -
Decanoyl-[acyl-carrier protein]:malonyl-CoA C-acyltransferase(decarboxylating, oxoacyl- and enoyl-reducing and thioester-hydrolysing) | H+ + NADPH + (2E)-Decenoyl-[acp] -> NADP + Decanoyl-ACP | cytosol | 1.3.1.39, 1.3.1.10 | KDHFCO_02875 or KDHFCO_09475 | -
(3R)-3-Hydroxybutanoyl-[acyl-carrier-protein] hydro-lyase | (R)-3-Hydroxyoctanoyl-[acyl-carrier protein] -> H2O + (2E)-Octenoyl-[acp] | cytosol | 4.2.1.59, 4.2.1.58, 4.2.1.60, 4.2.1.61 | KDHFCO_02870 or KDHFCO_09235 or KDHFCO_09475 | -
Octanoyl-[acyl-carrier protein]:malonyl-CoA C-acyltransferase(decarboxylating, oxoacyl- and enoyl-reducing) | H+ + NADH + (2E)-Octenoyl-[acp] -> NAD + Octanoyl-ACP | cytosol | 1.3.1.9 | KDHFCO_02875 or KDHFCO_09475 | -
Octanoyl-[acyl-carrier protein]:malonyl-[acyl-carrier-protein] C-acyltransferase (decarboxylating) | H+ + Octanoyl-ACP + Malonyl-acyl-carrierprotein- -> CO2 + 3-oxodecanoyl-acp + ACP | cytosol | 2.3.1.180 | KDHFCO_09245 or KDHFCO_09265 or KDHFCO_09475 | -
fatty-acyl-ACP hydrolase | H2O + Octanoyl-ACP -> H+ + ACP + octanoate | cytosol | 3.1.2.14 | - | -
Octanoyl-[acyl-carrier protein]:malonyl-CoA C-acyltransferase(decarboxylating, oxoacyl- and enoyl-reducing and thioester-hydrolysing) | H+ + NADPH + (2E)-Octenoyl-[acp] -> NADP + Octanoyl-ACP | cytosol | 1.3.1.10, 1.3.1.104, 1.3.1.39 | KDHFCO_02875 or KDHFCO_09475 | -
(3R)-3-Hydroxypalmitoyl-[acyl-carrier-protein] hydro-lyase | HMA <-> H2O + (2E)-Tetradecenoyl-[acp] | cytosol | 4.2.1.59, 4.2.1.58, 4.2.1.60, 4.2.1.61 | KDHFCO_02870 or KDHFCO_09235 or KDHFCO_09475 | -
Tetradecanoyl-[acyl-carrier protein]:malonyl-CoA C-acyltransferase(decarboxylating, oxoacyl- and enoyl-reducing) | H+ + NADH + (2E)-Tetradecenoyl-[acp] -> NAD + Myristoyl-ACP | cytosol | 1.3.1.9 | KDHFCO_02875 or KDHFCO_09475 | -
Tetradecanoyl-[acyl-carrier protein]:malonyl-[acyl-carrier-protein] C-acyltransferase (decarboxylating) | H+ + Myristoyl-ACP + Malonyl-acyl-carrierprotein- -> CO2 + 3-oxohexadecanoyl-acp + ACP | cytosol | 2.3.1.180 | KDHFCO_09245 or KDHFCO_09265 or KDHFCO_09475 | -
fatty-acyl-ACP hydrolase | H2O + Myristoyl-ACP -> H+ + ACP + Myristic acid | cytosol | 3.1.2.14 | - | -
Tetradecanoyl-[acyl-carrier protein]:malonyl-CoA C-acyltransferase(decarboxylating, oxoacyl- and enoyl-reducing and thioester-hydrolysing) | H+ + NADPH + (2E)-Tetradecenoyl-[acp] -> NADP + Myristoyl-ACP | cytosol | 1.3.1.39, 1.3.1.10 | KDHFCO_02875 or KDHFCO_09475 | -
Acyl-[acyl-carrier-protein]:malonyl-[acyl-carrier-protein] C-acyltransferase (decarboxylating) | H+ + Malonyl-acyl-carrierprotein- + Acetyl-ACP -> CO2 + Acetoacetyl-ACP + ACP | cytosol | 2.3.1.180 | KDHFCO_09245 or KDHFCO_09265 or KDHFCO_09475 | -
Dodecanoyl-[acyl-carrier protein]: malonyl-CoA C-acyltransferase(decarboxylating, oxoacyl- and enoyl-reducing and thioester-hydrolysing) | H+ + NADPH + (2E)-Dodecenoyl-[acp] -> NADP + Dodecanoyl-ACP | cytosol | 1.3.1.10, 1.3.1.104, 1.3.1.39 | KDHFCO_02875 or KDHFCO_09475 | -
acyl-[acyl-carrier-protein]:NAD+ oxidoreductase | H+ + NADH + trans-2,3-Dehydroacyl-[acyl-carrier protein] -> NAD + Acyl-[acyl-carrier protein] | cytosol | 1.3.1.9 | KDHFCO_02875 | -
Acyl-[acyl-carrier protein]:NADP+ oxidoreductase (A-specific) | H+ + NADPH + trans-2,3-Dehydroacyl-[acyl-carrier protein] -> NADP + Acyl-[acyl-carrier protein] | cytosol | 1.3.1.10, 1.3.1.104, 1.3.1.39 | KDHFCO_02875 | -
(3R)-3-Hydroxypalmitoyl-[acyl-carrier protein] hydro-lyase | R-3-hydroxypalmitoyl-acyl-carrierprotein- <-> H2O + 2-Hexadecenoyl-[acyl-carrier protein] | cytosol | 4.2.1.59, 4.2.1.58, 4.2.1.60, 4.2.1.61 | KDHFCO_02870 or KDHFCO_09235 | -
rxn07579 | H+ + NADH + (2E)-Octadecenoyl-[acp] -> NAD + Stearoyl-[acyl-carrier protein] | cytosol | 1.3.1.9 | KDHFCO_02875 | -
RXN-9548 | H2O + Stearoyl-[acyl-carrier protein] -> H+ + ACP + ocdca | cytosol | 3.1.2.14 | - | -
3-hydroxyacyl-[acyl-carrier-protein] dehydratase (n-C12:1) | (R)-3-hydroxy-cis-dodec-5-enoyl-[acyl-carrier protein] -> H2O + trans-3-cis-5-dodecenoyl-[acyl-carrier protein] | cytosol | 4.2.1.59, 4.2.1.58, 4.2.1.60, 4.2.1.61 | KDHFCO_02870 or KDHFCO_09235 | -
enoyl-[acyl-carrier-protein] reductase (NADH) (n-C12:1) | H+ + NADH + trans-3-cis-5-dodecenoyl-[acyl-carrier protein] <-> NAD + cis-dodec-5-enoyl-[acyl-carrier protein] | cytosol | 1.3.1.9 | KDHFCO_02875 | -
enoyl-[acyl-carrier-protein] reductase (NADPH) (n-C12:1) | H+ + NADPH + trans-3-cis-5-dodecenoyl-[acyl-carrier protein] <-> NADP + cis-dodec-5-enoyl-[acyl-carrier protein] | cytosol | 1.3.1.39, 1.3.1.10 | KDHFCO_02875 | -
3-hydroxyacyl-[acyl-carrier-protein] dehydratase (n-C14:1) | (R)-3-hydroxy-cis-myristol-7-eoyl-[acyl-carrier protein] -> H2O + trans-3-cis-7-myristoleoyl-[acyl-carrier protein] | cytosol | 4.2.1.59, 4.2.1.58, 4.2.1.60, 4.2.1.61 | KDHFCO_02870 or KDHFCO_09235 | -
enoyl-[acyl-carrier-protein] reductase (NADH) (n-C14:1) | H+ + NADH + trans-3-cis-7-myristoleoyl-[acyl-carrier protein] <-> NAD + Tetradecenoyl-ACP | cytosol | 1.3.1.9 | KDHFCO_02875 | -
enoyl-[acyl-carrier-protein] reductase (NADPH) (n-C14:1) | H+ + NADPH + trans-3-cis-7-myristoleoyl-[acyl-carrier protein] <-> NADP + Tetradecenoyl-ACP | cytosol | 1.3.1.39, 1.3.1.10 | KDHFCO_02875 | -
3-hydroxyacyl-[acyl-carrier-protein] dehydratase (n-C16:1) | (R)-3-hydroxy-cis-palm-9-eoyl-[acyl-carrier protein] -> H2O + trans-3-cis-9-palmitoleoyl-[acyl-carrier protein] | cytosol | 4.2.1.59, 4.2.1.58, 4.2.1.60, 4.2.1.61 | KDHFCO_02870 or KDHFCO_09235 | -
enoyl-[acyl-carrier-protein] reductase (NADH) (n-C16:1) | H+ + NADH + trans-3-cis-9-palmitoleoyl-[acyl-carrier protein] <-> NAD + Hexadecenoyl-ACP | cytosol | 1.3.1.9 | KDHFCO_02875 | -
enoyl-[acyl-carrier-protein] reductase (NADPH) (n-C16:1) | H+ + NADPH + trans-3-cis-9-palmitoleoyl-[acyl-carrier protein] <-> NADP + Hexadecenoyl-ACP | cytosol | 1.3.1.39, 1.3.1.10 | KDHFCO_02875 | -
3-hydroxyacyl-[acyl-carrier-protein] dehydratase (n-C18:0) | R-3-Hydroxyoctadecanoyl-acyl-carrierprotein- -> H2O + trans-octadec-2-enoyl-[acyl-carrier protein] | cytosol | 4.2.1.59, 4.2.1.58, 4.2.1.60, 4.2.1.61 | KDHFCO_02870 or KDHFCO_09235 | -
3-hydroxyacyl-[acyl-carrier-protein] dehydratase (n-C18:1) | (R)-3-hydroxy-cis-vacc-11-enoyl-[acyl-carrier protein] -> H2O + trans-3-cis-11-vacceoyl-[acyl-carrier protein] | cytosol | 4.2.1.59, 4.2.1.58, 4.2.1.60, 4.2.1.61 | KDHFCO_02870 or KDHFCO_09235 | -
enoyl-[acyl-carrier-protein] reductase (NADH) (n-C18:1) | H+ + NADH + trans-3-cis-11-vacceoyl-[acyl-carrier protein] <-> NAD + Octadecenoyl-ACP | cytosol | 1.3.1.9 | KDHFCO_02875 | -
enoyl-[acyl-carrier-protein] reductase (NADPH) (n-C18:1) | H+ + NADPH + trans-3-cis-11-vacceoyl-[acyl-carrier protein] <-> NADP + Octadecenoyl-ACP | cytosol | 1.3.1.39, 1.3.1.10 | KDHFCO_02875 | -
fatty-acyl-ACP hydrolase | H2O + Octadecanoyl-ACP -> H+ + ACP + ocdca | cytosol | 3.1.2.14 | - | -

Genes: KDHFCO_06155, KDHFCO_00395, KDHFCO_00400, KDHFCO_02875, KDHFCO_09475, KDHFCO_02870, KDHFCO_09235, KDHFCO_09245, KDHFCO_09265, KDHFCO_08800, KDHFCO_08985